One subsystem of Shigella flexneri 2a str. 2457T (ModelSEED/ProjectNotebooks), a genome-scale metabolic model of Shigella flexneri 2a str. 2457T: 6 reactions and 12 genes.
The model file names no subsystems; reactions are grouped by the subsystem or pathway that their identifiers have in BiGG, VMH, KEGG or MetaCyc, so a group may be only a fragment of its pathway.

1. gamma-L-Glutamyl-L-cysteine:glycine ligase (ADP-forming), EC 6.3.2.3
   Glycine + gamma-Glutamylcysteine + ATP → Phosphate + H+ + ADP + GSH  (cytosol)
   Genes: peg_2692

2. glutathione hydralase (periplasmic), EC 2.3.2.2, 3.4.19.13
   H2O + GSH ⇌ L-Glutamate + Cys-Gly  (cytosol)
   Genes: peg_3704

3. L-Glutamate:L-cysteine gamma-ligase (ADP-forming), EC 6.3.2.2
   L-Glutamate + L-Cysteine + ATP → Phosphate + H+ + gamma-Glutamylcysteine + ADP  (cytosol)
   Genes: peg_2482

4. membrane alanyl aminopeptidase, EC 3.4.11.1, 3.4.11.2, 3.4.11.23
   Cys-Gly + H2O ⇌ L-Cysteine + Glycine  (cytosol)
   Genes: peg_154 or peg_2342 or peg_740 or peg_283 or peg_3882 or peg_3844 or peg_896

5. Glutathione:hydrogen-peroxide oxidoreductase, EC 1.11.1.9
   H2O2 + 2 GSH → Oxidized glutathione + 2 H2O  (cytosol)
   Genes: peg_1452

6. glutathione:NADP+ oxidoreductase, EC 1.6.4.2, 1.8.1.7
   NADP + 2 GSH ⇌ Oxidized glutathione + H+ + NADPH  (cytosol)
   Genes: peg_3646

Genes: peg_2692, peg_3704, peg_1452, peg_154, peg_2342, peg_740, peg_283, peg_3882, peg_3844, peg_896, peg_2482, peg_3646

Subsystem: Glutathione metabolism